Valine, leucine and isoleucine degradation in Gardnerella vaginalis
Subsystem of 2702.453 (emmamglass/bacterialvaginosis_interactions), a genome-scale metabolic model of Gardnerella vaginalis. It holds 4 reactions and 3 genes.
The model file names no subsystems; reactions are grouped by the subsystem or pathway that their identifiers have in BiGG, VMH, KEGG or MetaCyc, so a group may be only a fragment of its pathway.
The model names genes by KEGG entries, such as gva:HMPREF0424_1199. These are probably homologs, not this organism's own genes.

1. Propionyl-Coa Carboxylase (rxn20619_c), EC 6.4.1.3
   Propionyl-CoA + ATP + H2CO3 => D-methylmalonyl-CoA + ADP + Phosphate + H+  (cytosol)
   Genes: gva:HMPREF0424_1199 or gvh:HMPREF9231_0304

2. Valine Transaminase (rxn38055_c), EC 2.6.1.42, 2.6.1.6
   2-Oxoglutarate + L-Valine <=> L-Glutamate + 3-Methyl-2-oxobutanoate  (cytosol)
   Genes: gva:HMPREF0424_0858

3. Isoleucine Transaminase (rxn38053_c), EC 2.6.1.42
   L-Isoleucine + 2-Oxoglutarate <=> 3MOP + L-Glutamate  (cytosol)
   Genes: gva:HMPREF0424_0858

4. BRANCHED-CHAINAMINOTRANSFERLEU-RXN (rxn38054_c), EC 2.6.1.42, 2.6.1.6, 2.6.1.67
   L-Leucine + 2-Oxoglutarate <=> 4MOP + L-Glutamate  (cytosol)
   Genes: gva:HMPREF0424_0858